O-Antigen nucleotide sugar biosynthesis - Lactococcus sp. KTH0-1S
KEGG pathway lakt00541
Organism: Lactococcus sp. KTH0-1S (Prokaryotes > Bacteria > Bacilli > Lactococcus)
Derived from the reference map by orthology, which does not show that the pathway is active here.
Only part of this genome's gene assignments is listed here.
Class: Metabolism > Glycan biosynthesis and metabolism

## Reactions
* dTDP-glucose => dTDP-4-oxo-6-deoxy-D-glucose. dTDP-glucose <=> dTDP-4-oxo-6-deoxy-D-glucose + H2O (R06513, EC 4.2.1.46). Catalysed by dTDP-glucose 4,6-dehydratase: rfbB (ACRYLU_00945).
* dTDP-4-dehydro-beta-L-rhamnose => dTDP-L-rhamnose. dTDP-L-rhamnose + NADP+ <=> dTDP-4-dehydro-beta-L-rhamnose + NADPH + H+ (R02777, EC 1.1.1.133). Catalysed by dTDP-4-dehydrorhamnose reductase: rfbD (ACRYLU_00955).
* UDP-N-acetyl-alpha-D-glucosamine <=> UDP-N-acetyl-D-mannosamine (R00420, EC 5.1.3.14). Catalysed by UDP-N-acetylglucosamine 2-epimerase (non-hydrolysing): wecB (ACRYLU_06170).
* D-Glucose 1-phosphate <=> UDP-glucose. UTP + D-Glucose 1-phosphate <=> Diphosphate + UDP-glucose (R00289, EC 2.7.7.9). Catalysed by UTP--glucose-1-phosphate uridylyltransferase: galU (ACRYLU_06655).
* N-Acetyl-alpha-D-glucosamine 1-phosphate => UDP-N-acetyl-alpha-D-glucosamine. UTP + N-Acetyl-alpha-D-glucosamine 1-phosphate <=> Diphosphate + UDP-N-acetyl-alpha-D-glucosamine (R00416, EC 2.7.7.23). Catalysed by bifunctional UDP-N-acetylglucosamine pyrophosphorylase / glucosamine-1-phosphate N-acetyltransferase: glmU (ACRYLU_09340).
